One subsystem of EintestinalisATCC50506 (maureencarey/paradigm), a genome-scale metabolic model of an organism or community that the file does not name: 3 reactions and 1 gene.
The model file names no subsystems; reactions are grouped by the subsystem or pathway that their identifiers have in BiGG, VMH, KEGG or MetaCyc, so a group may be only a fragment of its pathway.

1. Glycerol-3-phosphate dehydrogenase (FAD), EC 1.1.99.5, 1.1.5.3
   FAD + Glycerol 3-phosphate → Dihydroxyacetone phosphate + FADH2  (cytosol)
   Genes: Eint_100820-t26_1-p1

2. Ribulose-bisphosphate carboxylase, EC 4.1.1.39
   CO2 + H2O + D-Ribulose 1,5-bisphosphate → 2 3-Phospho-D-glycerate + 2 H+  (cytosol)

3. Pyruvate,phosphate dikinase., EC 2.7.9.1
   ATP + Phosphate + Pyruvate → AMP + H+ + Phosphoenolpyruvate + Diphosphate  (cytosol)

Subsystem: Central Metabolism